sergej_iAOP358 (behzadk/ParaGEM): Cysteine and methionine metabolism
Organism: an organism or community that the file does not name
8 reactions.
The model file names no subsystems; reactions are grouped by the subsystem or pathway that their identifiers have in BiGG, VMH, KEGG or MetaCyc, so a group may be only a fragment of its pathway.

1. O-Acetyl-L-homoserine acetate-lyase (adding methanethiol), EC 2.5.1.49, 4.2.99.10
   H2S + O-Acetyl-L-homoserine → Acetate + H+ + Homocysteine  (cytosol)

2. 5-Methyltetrahydrofolate:L-homocysteine S-methyltransferase, EC 2.1.1.13
   Homocysteine + 5-Methyltetrahydrofolate ⇌ L-Methionine + Tetrahydrofolate  (cytosol)

3. ATP:L-methione S-adenosyltransferase, EC 2.5.1.6
   H2O + ATP + L-Methionine → Phosphate + PPi + S-Adenosyl-L-methionine  (cytosol)

4. L-Methionine methanethiol-lyase (deaminating), EC 4.4.1.11
   H2O + L-Methionine → NH3 + 2-Oxobutyrate + MTTL  (cytosol)

5. S-Adenosyl-L-homocysteine hydrolase, EC 3.3.1.1
   H2O + S-Adenosyl-homocysteine ⇌ Homocysteine + Adenosine  (cytosol)

6. serine O-acetyltransferase, EC 2.3.1.30
   Acetyl-CoA + L-Serine → CoA + O-Acetyl-L-serine  (cytosol)

7. O3-Acetyl-L-serine acetate-lyase (adding hydrogen sulfide), EC 2.5.1.47, 2.5.1.65
   H2S + O-Acetyl-L-serine → Acetate + H+ + L-Cysteine  (cytosol)

8. Succinyl-CoA:L-homoserine O-succinyltransferase, EC 2.3.1.46
   Succinyl-CoA + L-Homoserine → CoA + O-Succinyl-L-homoserine  (cytosol)